# D-Amino acid metabolism - Escherichia coli O157:H7 EDL933 (EHEC)
KEGG pathway ece00470
Organism: Escherichia coli O157:H7 EDL933 (EHEC) (Prokaryotes > Bacteria > Enterobacteria > Escherichia)
The steps and any description are KEGG's general ones. This genome's genes are matched to them by orthology.
Class: Metabolism > Metabolism of other amino acids

[Reactions]
  L-Arginine <=> D-Arginine (R00567, EC 5.1.1.10). Catalysed by amino-acid racemase: ygeA (Z4160).
  L-Alanine <=> D-Alanine (R00401, EC 5.1.1.1). Catalysed by alanine racemase: dadX (Z1953), alr (Z5651).
  D-Alanine => D-Alanyl-D-alanine. ATP + 2 D-Alanine <=> ADP + Orthophosphate + D-Alanyl-D-alanine (R01150, EC 6.3.2.4). Catalysed by D-alanine-D-alanine ligase: ddlB (Z0102), Z0477.
  L-Glutamine <=> D-Glutamine (R00579, EC 5.1.1.10). Catalysed by amino-acid racemase: ygeA.
  D-Glutamine => D-Glutamate. D-Glutamine + H2O <=> D-Glutamate + Ammonia (R01579, EC 3.5.1.2). Catalysed by glutaminase: ybaS (Z0606), yneH (Z2179).
  D-Glutamate => UDP-N-acetylmuramoyl-L-alanyl-D-glutamate. ATP + UDP-N-acetylmuramoyl-L-alanine + D-Glutamate <=> ADP + Orthophosphate + UDP-N-acetylmuramoyl-L-alanyl-D-glutamate (R02783, EC 6.3.2.9). Catalysed by UDP-N-acetylmuramoylalanine--D-glutamate ligase: murD (Z0098).
  N-Acetyl-D-glutamate <=> N-Acetyl-L-glutamate (R13097, EC 5.1.1.25). Catalysed by L-Ala-D/L-Glu epimerase / N-acetyl-D-glutamate racemase: ycjG (Z2450).
  L-Glutamate <=> D-Glutamate (R00260, EC 5.1.1.3). Catalysed by glutamate racemase: murI (Z5528).
  L-Serine <=> D-Serine (R00589, EC 5.1.1.10). Catalysed by amino-acid racemase: ygeA.
  D-Serine <=> Pyruvate. D-Serine <=> Pyruvate + Ammonia (R00221, EC 4.3.1.18). Catalysed by D-serine dehydratase: dsdA (Z3628).
  L-Ornithine <=> D-Ornithine (R00672, EC 5.1.1.10). Catalysed by amino-acid racemase: ygeA.
  D-Phenylalanine => Phenylpyruvate. D-Phenylalanine + H2O + Quinone <=> Phenylpyruvate + Ammonia + Hydroquinone (R01374, EC 1.4.5.1). Catalysed by D-amino-acid dehydrogenase: dadA (Z1952).
  L-Cysteine <=> D-Cysteine (R00903, EC 5.1.1.10). Catalysed by amino-acid racemase: ygeA.
  D-Cysteine => Pyruvate. D-Cysteine + H2O <=> Hydrogen sulfide + Ammonia + Pyruvate (R01874, EC 4.4.1.15). Catalysed by D-cysteine desulfhydrase: yedO (Z3008).
  LL-2,6-Diaminoheptanedioate <=> meso-2,6-Diaminoheptanedioate (R02735, EC 5.1.1.7). Catalysed by diaminopimelate epimerase: dapF (Z5326).
  meso-2,6-Diaminoheptanedioate => L-Lysine. meso-2,6-Diaminoheptanedioate <=> L-Lysine + CO2 (R00451, EC 4.1.1.20). Catalysed by diaminopimelate decarboxylase: lysA (Z4156).
  L-Lysine <=> D-Lysine (R00460, EC 5.1.1.10). Catalysed by amino-acid racemase: ygeA.
